Tryptophan metabolism in Phascolarctobacterium succinatutens YIT 12067
Subsystem of AGORA 1.03 Phascolarctobacterium succinatutens YIT 12067, a genome-scale metabolic model of Phascolarctobacterium succinatutens YIT 12067. It holds 10 reactions and 9 genes.

reaction | equation | compartment | EC | gene rule | PMID
Acetyl Coenzyme A C-Acetyltransferase | 2 Acetyl-CoA <=> Acetoacetyl-CoA + CoA | cytosol | 2.3.1.9 | 626939.3.peg.1660 or 626939.3.peg.1660 | -
anthranilate synthase | chorismate + L-glutamine => anthranilate + L-glutamate(1-) + H+ + pyruvate | cytosol | 4.1.3.27 | 626939.3.peg.1697 and 626939.3.peg.1698 | -
anthranilate phosphoribosyltransferase | anthranilate + 5-Phospho-alpha-D-ribose 1-diphosphate => Diphosphate + N-(5-Phospho-D-ribosyl)anthranilate | cytosol | 2.4.2.18 | 626939.3.peg.1236 | -
phosphoribosylanthranilate isomerase | N-(5-Phospho-D-ribosyl)anthranilate <=> 1-(2-Carboxyphenylamino)-1-deoxy-D-ribulose 5-phosphate | cytosol | 5.3.1.24 | 626939.3.peg.1234 | -
indole-3-glycerol-phosphate synthase | 1-(2-Carboxyphenylamino)-1-deoxy-D-ribulose 5-phosphate + H+ => C-(3-Indolyl)-glycerol 3-phosphate + CO2 + H2O | cytosol | 4.1.1.48 | 626939.3.peg.1235 | -
tryptophan synthase (indoleglycerol phosphate) | C-(3-Indolyl)-glycerol 3-phosphate + L-serine => Glyceraldehyde 3-phosphate + H2O + L-tryptophan | cytosol | 4.2.1.20 | 626939.3.peg.1232 and 626939.3.peg.1233 | -
tryptophan transaminase | 2-Oxoglutarate + L-tryptophan <=> L-glutamate(1-) + Indolepyruvate | cytosol | 2.6.1.27 | 626939.3.peg.1857 | -
tryptophan synthase (indoleglycerol phosphate) | C-(3-Indolyl)-glycerol 3-phosphate => Glyceraldehyde 3-phosphate + Indole | cytosol | 4.1.2.8, 4.2.1.20 | 626939.3.peg.1232 and 626939.3.peg.1233 | -
tryptophan synthase (indole) | Indole + L-serine => H2O + L-tryptophan | cytosol | 4.2.1.122, 4.2.1.20 | 626939.3.peg.1232 and 626939.3.peg.1233 | -
anthranilate synthase 2 | chorismate + Ammonium => anthranilate + H2O + H+ + pyruvate | cytosol | 4.1.3.27 | 626939.3.peg.1697 and 626939.3.peg.1698 | -

Genes: 626939.3.peg.1660, 626939.3.peg.1236, 626939.3.peg.1697, 626939.3.peg.1698, 626939.3.peg.1235, 626939.3.peg.1234, 626939.3.peg.1232, 626939.3.peg.1233, 626939.3.peg.1857